# Cardiolipin Biosynthesis CL(i-15:0/i-20:0/i-20:0/a-21:0) (SMP0480519, PW502651)

Organism: Homo sapiens
Category: Metabolite Pathway / Metabolic

## Summary
Cardiolipin (CL) is an important component of the inner mitochondrial membrane where it constitutes about 20% of the total lipid composition. It is essential for the optimal function of numerous enzymes that are involved in mitochondrial energy metabolism (Wikipedia). Cardiolipin biosynthesis occurs mainly in the mitochondria, but there also exists an alternative synthesis route for CDP-diacylglycerol that takes place in the endoplasmic reticulum. This second route may supplement this pathway. All membrane-localized enzymes are coloured dark green in the image. First, dihydroxyacetone phosphate (or glycerone phosphate) from glycolysis is used by the cytosolic enzyme glycerol-3-phosphate dehydrogenase [NAD(+)] to synthesize sn-glycerol 3-phosphate. Second, the mitochondrial outer membrane enzyme glycerol-3-phosphate acyltransferase esterifies an acyl-group to the sn-1 position of sn-glycerol 3-phosphate to form 1-acyl-sn-glycerol 3-phosphate (lysophosphatidic acid or LPA). Third, the enzyme 1-acyl-sn-glycerol-3-phosphate acyltransferase converts LPA into phosphatidic acid (PA or 1,2-diacyl-sn-glycerol 3-phosphate) by esterifying an acyl-group to the sn-2 position of the glycerol backbone. PA is then transferred to the inner mitochondrial membrane to continue cardiolipin synthesis. Fourth, magnesium-dependent phosphatidate cytidylyltransferase catalyzes the conversion of PA into CDP-diacylglycerol. Fifth, CDP-diacylglycerol--glycerol-3-phosphate 3-phosphatidyltransferase synthesizes phosphatidylglycerophosphate (PGP). Sixth, phosphatidylglycerophosphatase and protein-tyrosine phosphatase dephosphorylates PGP to form phosphatidylglycerol (PG). Last, cardiolipin synthase catalyzes the synthesis of cardiolipin by transferring a phosphatidyl group from a second CDP-diacylglycerol to PG. It requires a divalent metal cation cofactor.

## Reactions among these elements
1. Dihydroxyacetone phosphate + NADH => Glycerol 3-phosphate + NAD; catalysed by Glycerol-3-phosphate dehydrogenase [NAD(+)], cytoplasmic (GPD1)
2. Isopentadecanoyl-CoA + Glycerol 3-phosphate => Coenzyme A + LysoPA(i-15:0/0:0); catalysed by Glycerol-3-phosphate acyltransferase

## Proteins
Glycerol-3-phosphate dehydrogenase [NAD(+)], cytoplasmic (GPD1, P21695); 1-Acyl-sn-glycerol-3-phosphate acyltransferase epsilon (AGPAT5, Q9NUQ2); Phosphatidate cytidylyltransferase 2 (CDS2, O95674); CDP-diacylglycerol--glycerol-3-phosphate 3-phosphatidyltransferase, mitochondrial (PGS1, Q32NB8); Phosphatidylglycerophosphatase and protein-tyrosine phosphatase 1 (PTPMT1, Q8WUK0); Cardiolipin synthase (CRLS1, Q9UJA2); Glycerol-3-phosphate acyltransferase

## Genes in the diagram
GPAM

## Metabolites
CDP-DG(i-15:0/i-20:0); CDP-DG(i-20:0/a-21:0); Coenzyme A; Cytidine monophosphate; Cytidine triphosphate; Dihydroxyacetone phosphate; Glycerol 3-phosphate; Hydrogen Ion; Isoeicosanoyl-CoA; Isopentadecanoyl-CoA; LysoPA(i-15:0/0:0); NAD; NADH; PG(16:0/16:0); Phosphate; Pyrophosphate; Water

## References
PMID 16678169, PMID 21173190, PMID 22409430, PMID 24549054, PMID 7772607, PMID 14702039, PMID 17974005